One subsystem of Lactobacillus reuteri strain P43 (Tjmoutinho/Lactobacillus), a genome-scale metabolic model of Limosilactobacillus reuteri: 4 reactions and 7 genes.
The model file names no subsystems; reactions are grouped by the subsystem or pathway that their identifiers have in BiGG, VMH, KEGG or MetaCyc, so a group may be only a fragment of its pathway.

1. glycerol:NAD+ 2-oxidoreductase, EC 1.1.1.6
   NAD + Glycerol ⇌ NADH + H+ + Glycerone  (cytosol)
   Genes: 1598_._179_._peg_._1609 or 1598_._179_._peg_._1609

2. ATP:glycerol 3-phosphotransferase, EC 2.7.1.30
   ATP + Glycerol ⇌ ADP + H+ + Glycerol-3-phosphate  (cytosol)
   Genes: 1598_._179_._peg_._2056

3. Glycerol:NAD+ oxidoreductase, EC 1.1.1.-, 1.1.1.1, 1.1.1.21
   NAD + Glycerol ⇌ NADH + H+ + D-Glyceraldehyde  (cytosol)
   Genes: 1598_._179_._peg_._1535 or 1598_._179_._peg_._2018 or 1598_._179_._peg_._686 or 1598_._179_._peg_._952

4. propane-1,3-diol:NAD+ 1-oxidoreductase, EC 1.1.1.202
   NAD + 1,3-Propanediol ⇌ NADH + H+ + 3-Hydroxypropanal  (cytosol)
   Genes: 1598_._179_._peg_._1291 or 1598_._179_._peg_._1291

Genes: 1598_._179_._peg_._1609, 1598_._179_._peg_._2056, 1598_._179_._peg_._1535, 1598_._179_._peg_._2018, 1598_._179_._peg_._686, 1598_._179_._peg_._952, 1598_._179_._peg_._1291

Subsystem: Glycerolipid metabolism